# Cardiolipin Biosynthesis CL(18:2(9Z,12Z)/18:2(9Z,12Z)/20:1(11Z)/20:1(11Z)) (SMP0081928, PW082944)

Organism: Arabidopsis thaliana
Category: Metabolic

## Description
Cardiolipin (CL) is an important component of the inner mitochondrial membrane, and it is essential for the optimal function of numerous enzymes that are involved in mitochondrial energy metabolism (Wikipedia). Cardiolipin biosynthesis occurs mainly in the mitochondria. All membrane-localized enzymes are coloured dark green in the image. First, dihydroxyacetone phosphate (or glycerone phosphate) from glycolysis is used by the chloroplastic enzyme glycerol-3-phosphate dehydrogenase [NAD(+)] to synthesize sn-glycerol 3-phosphate. Second, the mitochondrial enzyme glycerol-3-phosphate acyltransferase esterifies an acyl-group to the sn-1 position of sn-glycerol 3-phosphate to form 1-acyl-sn-glycerol 3-phosphate (lysophosphatidic acid or LPA). Third, the enzyme 1-acyl-sn-glycerol-3-phosphate acyltransferase converts LPA into phosphatidic acid (PA or 1,2-diacyl-sn-glycerol 3-phosphate) by esterifying an acyl-group to the sn-2 position of the glycerol backbone. PA is then transferred to the inner mitochondrial membrane to continue cardiolipin synthesis. Fourth, magnesium-dependent phosphatidate cytidylyltransferase catalyzes the conversion of PA into CDP-diacylglycerol. Fifth, CDP-diacylglycerol--glycerol-3-phosphate 3-phosphatidyltransferase synthesizes phosphatidylglycerophosphate (PGP). Sixth, phosphatidylglycerophosphatase and protein-tyrosine phosphatase dephosphorylates PGP to form phosphatidylglycerol (PG). Last, cardiolipin synthase catalyzes the synthesis of cardiolipin by transferring a phosphatidyl group from a second CDP-diacylglycerol to PG. It requires a divalent metal cation cofactor.

## Reactions
1. NADH + Dihydroxyacetone phosphate + Hydrogen Ion => NAD + Glycerol 3-phosphate; enzyme: Glycerol-3-phosphate dehydrogenase [NAD(+)], chloroplastic (DHAPRD)
2. Linoleoyl-CoA + Glycerol 3-phosphate => Coenzyme A + LPA(18:2(9Z,12Z)/0:0); enzyme: glycerol-3-phosphate acyltransferase 1 (GPAT1)
3. Linoleoyl-CoA + LPA(18:2(9Z,12Z)/0:0) => Coenzyme A + PA(18:2(9Z,12Z)/18:2(9Z,12Z)); enzyme: 1-acyl-sn-glycerol-3-phosphate acyltransferase 3 (LPAT3)
4. Transport: PA(18:2(9Z,12Z)/18:2(9Z,12Z)) [Mitochondrial Outer Membrane] => PA(18:2(9Z,12Z)/18:2(9Z,12Z)) [Mitochondrial Inner Membrane]
5. Cytidine triphosphate + PA(18:2(9Z,12Z)/18:2(9Z,12Z)) => CDP-DG(18:2(9Z,12Z)/18:2(9Z,12Z)) + Pyrophosphate; enzyme: Phosphatidate cytidylyltransferase 1 (CDS1); EC 2.7.7.41
6. CDP-DG(18:2(9Z,12Z)/18:2(9Z,12Z)) + Glycerol 3-phosphate => Cytidine monophosphate + PGP(18:2(9Z,12Z)/18:2(9Z,12Z)); enzyme: CDP-diacylglycerol--glycerol-3-phosphate 3-phosphatidyltransferase 1, chloroplastic (PGP1); EC 2.7.8.5
7. Water + PGP(18:2(9Z,12Z)/18:2(9Z,12Z)) => Phosphate + PG(18:2(9Z,12Z)/18:2(9Z,12Z)); enzyme: Putative dual specificity protein phosphatase DSP8 (AT2G35680)
8. CDP-DG(20:1(11Z)/20:1(11Z)) + PG(18:2(9Z,12Z)/18:2(9Z,12Z)) => Cytidine monophosphate + CL(18:2(9Z,12Z)/18:2(9Z,12Z)/20:1(11Z)/20:1(11Z)); enzyme: Cardiolipin synthase (CMP-forming), mitochondrial (CLS)

## Linked pathways
Glycolysis via Dihydroxyacetone phosphate

## Proteins
Cardiolipin synthase (CMP-forming), mitochondrial (CLS, Q93YW7); Phosphatidate cytidylyltransferase 1 (CDS1, O04928); 1-acyl-sn-glycerol-3-phosphate acyltransferase 3 (LPAT3, Q9SYC8); Putative dual specificity protein phosphatase DSP8 (AT2G35680, Q9ZQP1); glycerol-3-phosphate acyltransferase 1 (GPAT1, Q9SHJ5); CDP-diacylglycerol--glycerol-3-phosphate 3-phosphatidyltransferase 1, chloroplastic (PGP1, O80952); Glycerol-3-phosphate dehydrogenase [NAD(+)] 1, chloroplastic (DHAPRD, Q9SCX9)

## Metabolites
CDP-DG(18:2(9Z,12Z)/18:2(9Z,12Z)); CDP-DG(20:1(11Z)/20:1(11Z)); CL(18:2(9Z,12Z)/18:2(9Z,12Z)/20:1(11Z)/20:1(11Z)); Coenzyme A; Cytidine monophosphate; Cytidine triphosphate; Dihydroxyacetone phosphate; Glycerol 3-phosphate; Hydrogen Ion; LPA(18:2(9Z,12Z)/0:0); Linoleoyl-CoA; NAD; NADH; PA(18:2(9Z,12Z)/18:2(9Z,12Z)); PG(18:2(9Z,12Z)/18:2(9Z,12Z)); PGP(18:2(9Z,12Z)/18:2(9Z,12Z)); Phosphate; Pyrophosphate; Water